One subsystem of HOT1A3_RAST_annotation_gapfill_model_SEED_model (wosnat/HOT1A3-model), a genome-scale metabolic model of an organism or community that the file does not name: 9 reactions and 8 genes.
The model file names no subsystems; reactions are grouped by the subsystem or pathway that their identifiers have in BiGG, VMH, KEGG or MetaCyc, so a group may be only a fragment of its pathway.

- CO2 + 5-Hydroxykynurenamine <-> H+ + 5-Hydroxykynurenine in the cytosol_0. 5-Hydroxykynurenamine decarboxy-lyase (EC 4.1.1.28), encoded by ACZ81_RS16725.
- H2O + 3-Hydroxy-L-kynurenine -> L-Alanine + H+ + 3-Hydroxyanthranilate in the cytosol_0. 3-Hydroxy-L-kynurenine hydrolase (EC 3.7.1.3), encoded by ACZ81_RS08290.
- 4 O2 + 2 3-Hydroxyanthranilate -> 2 H2O2 + 2 H+ + 2 O2- + Cinnavalininate in the cytosol_0. Hydorogen-peroxide:hydrogen-peroxide oxidoreductase (EC 1.11.1.21, 1.11.1.6), encoded by ACZ81_RS11995 or ACZ81_RS16920 or ACZ81_RS02015.
- L-Tryptophan + H+ -> CO2 + Tryptamine in the cytosol_0. L-Tryptophan decarboxy-lyase (EC 4.1.1.105, 4.1.1.28), encoded by ACZ81_RS16725.
- 2 H+ + 2-Amino-3-carboxymuconate semialdehyde -> CO2 + 2-Aminomuconate semialdehyde in the cytosol_0. 2-Amino-3-carboxymuconate semialdehyde carboxy-lyase (EC 4.1.1.45), encoded by ACZ81_RS19265.
- H2O + NADP + 5-(2'-Formylethyl)-4,6-dihydroxypicolinate <-> NADPH + 2 H+ + 5-(2'-Carboxyethyl)-4,6-dihydroxypicolinate in the cytosol_0. rxn03366 (EC 1.2.1.-), encoded by ACZ81_RS12305 or ACZ81_RS06525.
- H2O + NAD + 5-(2'-Formylethyl)-4,6-dihydroxypicolinate <-> NADH + 2 H+ + 5-(2'-Carboxyethyl)-4,6-dihydroxypicolinate in the cytosol_0. rxn03365 (EC 1.2.1.-), encoded by ACZ81_RS12305 or ACZ81_RS06525.
- 2-Amino-3-carboxymuconate semialdehyde -> H2O + Quinolinate in the cytosol_0. rxn02989, encoded by unknown gene.
- H+ + 5-Hydroxy-L-tryptophan -> CO2 + Serotonin in the cytosol_0. 5-Hydroxy-L-tryptophan decarboxy-lyase (EC 4.1.1.28), encoded by ACZ81_RS16725.

Genes: ACZ81_RS11995, ACZ81_RS16920, ACZ81_RS02015, ACZ81_RS16725, ACZ81_RS08290, ACZ81_RS19265, ACZ81_RS12305, ACZ81_RS06525

Subsystem: Tryptophan metabolism